Organism: Escherichia coli
Category: Metabolic

Summary
Phospholipids are membrane components in E. coli. The major phospholipids of E. coli are phosphatidylethanolamine, phosphatidylglycerol and cardiolipin. All phospholipids contain sn-glycerol-3-phosphate esterified with fatty acids at the sn-1 and sn-2 positions. The reaction starts from a glycerone phosphate (dihydroxyacetone phosphate) produced in glycolysis. The glycerone phosphate is transformed to a sn-glycerol 3-phosphate (glycerol 3 phosphate) by NADPH driven glycerol-3-phosphate dehydrogenase. Sn-glycerol 3-phosphate is transformed to a 1-acyl-sn-glycerol 3-phosphate(1-oleyl-2-lyso-phosphatidate , 1-palmitoylglycerol 3-phosphate , 1-stearoyl-sn-glycerol 3-phosphate). This can be achieve by a sn-glycerol-3-phosphate 1-0-acyltransferase that interacts either with a long-chain acyl-CoA or with an acyl-[acp]. The 1-acyl-sn-glycerol 3-phosphate is transformed into a 1,2-diacyl-sn-glycerol 3-phosphate through a 1-acylglycerol-3-phosphate O-acyltransferase. This compound is then converted into a CPD-diacylglycerol through a CTP (phosphatidate cytididyltransferase. CPD-diacylglycerol can be transformed either to a L-1-phosphatidylserine or a L-1-phosphatidylglycerol-phosphate through a phosphatidylserine synthase or a phosphatidylglycerophosphate synthase respectively. The L-1-phosphatidylserine transforms into L-1-phosphatidylethanolamine through a phosphatidylserine decarboxylase, o the other hand L-1-phosphatidylglycerol-phosphate gets transformed into a L-1-phosphatidyl-glycerol through a phosphatidylglycerophosphatase. These 2 products combines produce a cardiolipin and a ethanolamine. The L-1 phosphatidyl-glycerol can also interact with cardiolipin synthase resulting in a glycerol and a cardiolipin.

References
PMID 26443744

Pathway: Phospholipid Biosynthesis CL(14:1(9Z)/16:0/20:0/22:0) (PW760341)